One subsystem of 2014_05_05_model (marichards/methanococcus), a genome-scale metabolic model of Methanococcus maripaludis S2: 8 reactions and 11 genes.
The model file names no subsystems; reactions are grouped by the subsystem or pathway that their identifiers have in BiGG, VMH, KEGG or MetaCyc, so a group may be only a fragment of its pathway.

1. L-Citrulline:L-aspartate ligase (AMP-forming), EC 6.3.4.5
   ATP + L-Aspartate + Citrulline ⇌ L-Argininosuccinate + PPi + AMP  (cytosol)
   Genes: fig|267377.1.peg.73

2. N-(L-Argininosuccinate) arginie-lyase, EC 4.3.2.1
   L-Argininosuccinate ⇌ Fumarate + L-Arginine  (cytosol)
   Genes: fig|267377.1.peg.13

3. L-Alanine:NAD+ oxidoreductase (deaminating), EC 1.4.1.1
   H2O + L-Alanine + NAD ⇌ H + NADH + NH3 + Pyruvate  (cytosol)
   Genes: fig|267377.1.peg.1513

4. L-Glutamate:ammonia ligase (ADP-forming), EC 6.3.1.2
   ATP + NH3 + L-Glutamate → H + Phosphate + ADP + L-Glutamine  (cytosol)
   Genes: fig|267377.1.peg.1206

5. L-Glutamine:D-fructose-6-phosphate aminotransferase (hexose, EC 2.6.1.16
   D-fructose-6-phosphate + L-Glutamine ⇌ L-Glutamate + D-Glucosamine_phosphate  (cytosol)
   Genes: fig|267377.1.peg.1680

6. L-Aspartate:2-oxoglutarate aminotransferase, EC 2.6.1.1
   L-Aspartate + 2-Oxoglutarate ⇌ Oxaloacetate + L-Glutamate  (cytosol)
   Genes: fig|267377.1.peg.1396 or fig|267377.1.peg.1216 or fig|267377.1.peg.1072

7. L-Glutamate:NADP+ oxidoreductase (transaminating), EC 1.4.1.13
   NADP + 2 L-Glutamate ⇌ H + NADPH + L-Glutamine + 2-Oxoglutarate  (cytosol)
   Genes: (fig|267377.1.peg.81 or fig|267377.1.peg.496) and unknown gene

8. L-aspartate:L-glutamine amido-ligase (AMP-forming), EC 6.3.5.4
   H2O + ATP + L-Aspartate + L-Glutamine → PPi + L-Glutamate + AMP + L-Asparagine  (cytosol)
   Genes: fig|267377.1.peg.918

Genes: fig|267377.1.peg.13, fig|267377.1.peg.1206, fig|267377.1.peg.1680, fig|267377.1.peg.1396, fig|267377.1.peg.1216, fig|267377.1.peg.1072, fig|267377.1.peg.73, fig|267377.1.peg.81, fig|267377.1.peg.496, fig|267377.1.peg.1513, fig|267377.1.peg.918

Subsystem: Alanine, aspartate and glutamate metabolism